One subsystem of SRR9219813.asm1 (Gibbons-Lab/2021_microbiome_course_data), a genome-scale metabolic model of an organism or community that the file does not name: 105 reactions and 90 genes.
The model file names no subsystems; reactions are grouped by the subsystem or pathway that their identifiers have in BiGG, VMH, KEGG or MetaCyc, so a group may be only a fragment of its pathway.

- (S)-Propane-1,2-diol [extracellular space] <-> (S)-Propane-1,2-diol [cytosol]. S-Propane-1,2-diol facilitated transport, encoded by k141_11_7.
- 1,4-alpha-D-glucan -> Maltohexaose in the periplasm. Alpha-amylase (periplasm), encoded by k141_51_180.
- Arbutin 6-phosphate + H2O -> D-Glucose 6-phosphate + Hydroquinone in the cytosol. Arbutin 6-phosphate glucohydrolase (EC 3.2.1.86), encoded by k141_2_67 or k141_39_136 or k141_39_137 or (k141_39_136 and k141_39_137).
- D-Glucose 1-phosphate <-> D-Glucose 6-phosphate in the cytosol. Phosphoglucomutase (EC 5.4.2.2, 5.4.2.5, 5.4.2.8), encoded by k141_10_100 or k141_39_133 or k141_41_92 or k141_67_21.
- N-acetylmuramate 6-phosphate + H2O -> N-Acetyl-D-glucosamine 6-phosphate + D-Lactate in the cytosol. N-acetylmuramate 6-phosphate hydrolase (EC 4.2.1.126), encoded by k141_24_28.
- N-Acetyl-D-glucosamine 6-phosphate + H2O -> Acetate + D-Glucosamine 6-phosphate in the cytosol. N-acetylglucosamine-6-phosphate deacetylase (EC 3.5.1.25), encoded by k141_88_6.
- D-Glucosamine 6-phosphate + H2O -> D-Fructose 6-phosphate + Ammonium in the cytosol. Glucosamine-6-phosphate deaminase (EC 3.5.99.6), encoded by k141_85_21.
- Allulose 6-phosphate <-> D-Fructose 6-phosphate in the cytosol. Allulose 6-phosphate epimerase (EC 5.1.3.-), encoded by k141_47_30.
- D-Fructose 6-phosphate + H2O -> D-Fructose + Phosphate in the cytosol. D-fructose 6-phosphate phosphatase, encoded by k141_49_78 or k141_68_16.
- ATP + D-Fructose -> ADP + D-Fructose 6-phosphate + H+ in the cytosol. Hexokinase (D-fructose:ATP) (EC 2.7.1.1, 2.7.1.4), encoded by k141_41_41 or k141_47_87 or k141_49_33 or k141_9_35.
- D-Mannose 6-phosphate <-> D-Fructose 6-phosphate in the cytosol. Mannose-6-phosphate isomerase (EC 5.3.1.8), encoded by k141_47_86.
- NAD+ + D-Sorbitol 6-phosphate <-> D-Fructose 6-phosphate + H+ + NADH in the cytosol. Sorbitol-6-phosphate dehydrogenase (EC 1.1.1.140), encoded by k141_21_159 or k141_51_38.
- N-Acetyl-D-mannosamine 6-phosphate <-> N-Acetyl-D-glucosamine 6-phosphate in the cytosol. N-acetylmannosamine 6-phosphate epimerase (EC 5.1.3.9), encoded by k141_2_61.
- Adenosine + H2O -> Adenine + D-Ribose in the cytosol. Adenosine hydrolase (EC 3.2.2.1, 3.2.2.7, 3.2.2.8), encoded by k141_49_55.
- ATP + D-Ribose -> ADP + H+ + Alpha-D-Ribose 5-phosphate in the cytosol. Ribokinase (EC 2.7.1.15), encoded by k141_13_131 or k141_47_87.
- Alpha-D-Ribose 1-phosphate <-> Alpha-D-Ribose 5-phosphate in the cytosol. Phosphopentomutase (EC 5.4.2.2, 5.4.2.7), encoded by k141_21_65 or k141_39_133 or k141_41_92 or k141_67_21.
- H2O + Alpha-D-Ribose 5-phosphate -> Phosphate + D-Ribose in the cytosol. Ribose 5-phosphate phosphatase, encoded by k141_49_78 or k141_68_16.
- Butanol + NAD+ <-> Butanal + H+ + NADH in the cytosol. Alcohol dehydrogenase (butanol) (EC 1.1.1.-), encoded by k141_10_55.
- Butanal + H2O + NAD+ -> Butyrate (n-C4:0) + 2 H+ + NADH in the cytosol. Aldehyde dehydrogenase (butanal, NAD), encoded by k141_11_19.
- H2O + NAD+ + Phenylacetaldehyde <-> 2 H+ + NADH + Phenylacetic acid in the cytosol. Aldehyde dehydrogenase (phenylacetaldehyde, NAD) (EC 1.2.1.39, 1.2.1.5), encoded by k141_11_19.
- ATP + CoA + Phenylacetic acid -> AMP + Phenylacetyl-CoA + Diphosphate in the cytosol. Phenylacetate-CoA ligase (EC 6.2.1.30), no gene assigned.
- D-Allose + ATP -> ADP + D-Allose 6-phosphate + H+ in the cytosol. Allose kinase (EC 2.7.1.55), no gene assigned.
- D-Allose 6-phosphate <-> Allulose 6-phosphate in the cytosol. Allose 6-phosphate isomerase (EC 5.3.1.6), encoded by k141_1_210.
- Allantoate + 2 H2O + 2 H+ -> CO2 + 2 Ammonium + (-)-Ureidoglycolate in the cytosol. Allantoate amidohydrolase (EC 3.5.3.9), no gene assigned.
- N-Acetyl-D-mannosamine + ATP -> N-Acetyl-D-mannosamine 6-phosphate + ADP + H+ in the cytosol. N-acetyl-D-mannosamine kinase (EC 2.7.1.60), encoded by k141_1_84 or k141_49_33.
- D Arabinose <-> D-Ribulose in the cytosol. L-fucose isomerase (EC 5.3.1.3), encoded by k141_47_33.
- L-Arginine + H2O -> L-Citrulline + Ammonium in the cytosol. Arginine deiminase (EC 3.5.3.6), encoded by k141_1_61.
- L-ascorbate-6-phosphate + H2O -> 3-keto-L-gulonate-6-phosphate + H+ in the cytosol. L-ascorbate 6-phosphate lactonase (EC 3.1.1.-), encoded by k141_88_8.
- 3-keto-L-gulonate-6-phosphate + H+ -> CO2 + L-Xylulose 5-phosphate in the cytosol. 3-keto-L-gulonate 6-phosphate decarboxylase (EC 4.1.1.85), encoded by k141_88_12.
- L-Xylulose 5-phosphate -> L-Ribulose 5-phosphate in the cytosol. L-xylulose 5-phosphate 3-epimerase (EC 5.-.-.-, 5.1.3.22), encoded by k141_88_13.
- L-Ribulose 5-phosphate <-> D-Xylulose 5-phosphate in the cytosol. L-ribulose-phosphate 4-epimerase (EC 5.1.3.4), encoded by k141_16_22 or k141_88_14.
- 6-Phospho-beta-D-glucosyl-(1,4)-D-glucose + H2O -> D-Glucose 6-phosphate + D-Glucose in the cytosol. 6-phospho-beta-glucosidase, encoded by k141_39_136 or k141_39_137 or k141_70_30.
- Cytidine + H2O -> Cytosine + D-Ribose in the cytosol. Cytidine hydrolase (EC 3.2.2.3, 3.2.2.8), encoded by k141_49_55.
- 2,3-diaminopropionate + H2O + H+ -> 2 Ammonium + Pyruvate in the cytosol. 2,3-diaminopropionate amonnia lyase (EC 4.3.1.15), no gene assigned.
- Diacetylchitobiose-6-phosphate + H2O -> N-Acetyl-D-glucosamine 6-phosphate + N-Acetyl-D-glucosamine in the cytosol. Diacetylchitobiose-6-phosphate hydrolase, encoded by k141_39_137.
- Dihydroxyacetone + Phosphoenolpyruvate -> Dihydroxyacetone phosphate + Pyruvate in the cytosol. Dihydroxyacetone phosphotransferase (EC 2.7.1.121), encoded by (k141_10_89 and k141_10_90) or (k141_10_89 and k141_10_90 and k141_61_18 and k141_61_19) or (k141_10_88 and k141_10_89 and k141_10_90 and k141_61_18 and k141_61_19).
- L-Fuculose 1-phosphate <-> Dihydroxyacetone phosphate + L-Lactaldehyde in the cytosol. L-fuculose 1-phosphate aldolase (EC 4.1.2.17), encoded by k141_47_32.
- Glycerol 3-phosphate + NADP+ <-> Dihydroxyacetone phosphate + H+ + NADPH in the cytosol. Glycerol-3-phosphate dehydrogenase (NADP) (EC 1.1.1.94), encoded by k141_49_7 or k141_70_78.
- L-Rhamnulose 1-phosphate <-> Dihydroxyacetone phosphate + L-Lactaldehyde in the cytosol. Rhamnulose-1-phosphate aldolase (EC 4.1.2.19), encoded by k141_47_34.
- D-Tagatose 1,6-biphosphate <-> Dihydroxyacetone phosphate + Glyceraldehyde 3-phosphate in the cytosol. Tagatose-bisphosphate aldolase (EC 4.1.2.40), encoded by k141_21_82 or k141_47_148 or k141_49_153.
- Glyceraldehyde 3-phosphate + H2O -> D-Glyceraldehyde + Phosphate in the cytosol. Glyceraldehyde-3-phosphate phosphatase, encoded by k141_68_16.
- D-Glyceraldehyde + H+ + NADH <-> Glycerol + NAD+ in the cytosol. Alcohol dehydrogenase (glycerol) (EC 1.1.1.21, 1.1.1.72), encoded by k141_10_21 or k141_10_55 or k141_24_65.
- ATP + Glycerol -> ADP + Glycerol 3-phosphate + H+ in the cytosol. Glycerol kinase (EC 2.7.1.30), encoded by k141_11_5 or k141_16_110.
- Glycerol 3-phosphate + H2O -> Glycerol + Phosphate in the cytosol. Glycerol-3-phosphatase (EC 3.1.3.2, 3.1.3.21), encoded by k141_70_102.
- H2O + L-Lactaldehyde + NAD+ -> 2 H+ + L-Lactate + NADH in the cytosol. Lactaldehyde dehydrogenase (EC 1.2.1.22), encoded by k141_11_19.
- ATP + Deoxyribose -> 2-Deoxy-D-ribose 5-phosphate + ADP + H+ in the cytosol. Deoxyribokinase (EC 2.7.1.15), encoded by k141_13_131 or k141_47_87.
- 2-Deoxy-D-ribose 5-phosphate -> Acetaldehyde + Glyceraldehyde 3-phosphate in the cytosol. Deoxyribose-phosphate aldolase (EC 4.1.2.4), encoded by k141_21_59.
- Acetaldehyde + H2O + NAD+ -> Acetate + 2 H+ + NADH in the cytosol. Aldehyde dehydrogenase (acetaldehyde, NAD) (EC 1.2.1.3, 1.2.1.5), encoded by k141_11_19.
- Acetaldehyde + H2O + NADP+ -> Acetate + 2 H+ + NADPH in the cytosol. Aldehyde dehydrogenase (acetaldehyde, NADP) (EC 1.2.1.-, 1.2.1.4, 1.2.1.5), encoded by k141_11_19 or k141_51_228.
- 2-Deoxy-D-ribose 1-phosphate <-> 2-Deoxy-D-ribose 5-phosphate in the cytosol. Phosphopentomutase 2 (deoxyribose) (EC 5.4.2.7), encoded by k141_21_65.
- D-Fructose 1-phosphate + H2O -> D-Fructose + Phosphate in the cytosol. D-fructose 1-phosphate phosphatase, encoded by k141_49_78 or k141_68_16.
- L-Fucose <-> L-fuculose in the cytosol. L-fucose isomerase (EC 5.3.1.3), encoded by k141_47_33.
- ATP + L-fuculose -> ADP + L-Fuculose 1-phosphate + H+ in the cytosol. L-fuculokinase (EC 2.7.1.51), no gene assigned.
- H2O + Sucrose 6-phosphate -> D-Fructose + D-Glucose 6-phosphate in the cytosol. Beta-fructofuranosidase (EC 3.2.1.26), encoded by k141_13_80.
- ATP + D-Fructose 1-phosphate -> ADP + D-Fructose 1,6-bisphosphate + H+ in the cytosol. Fructose-1-phosphate kinase (EC 2.7.1.56), encoded by k141_13_131 or k141_41_77 or k141_47_149.
- H2O + Melibiose -> D-Galactose + D-Glucose in the cytosol. A-galactosidase (melibiose) (EC 3.2.1.22), encoded by k141_41_55 or k141_51_180.
- ATP + D-Galactose <-> ADP + Alpha-D-Galactose 1-phosphate + H+ in the cytosol. Galactokinase (EC 2.7.1.6), encoded by k141_10_60 or k141_67_42.
- Gamma-glutamyl-gamma aminobutyric acid + H2O -> 4-Aminobutanoate + L-Glutamate in the cytosol. Gamma-glutamyl-gamma-aminobutyric acid hydrolase (EC 3.5.1.94), encoded by k141_49_92.
- ATP + L-Glutamate + Putrescine -> ADP + Gamma-glutamyl-putrescine + H+ + Phosphate in the cytosol. Gamma glutamyl putrescine synthase (EC 6.3.1.11), encoded by k141_49_164.
- Gamma-glutamyl-putrescine + H2O + O2 -> Gamma-glutamyl-gamma-butyraldehyde + Hydrogen peroxide + Ammonium in the cytosol. Gamma glutamyl putrescine oxidase, no gene assigned.
- Galactitol 1-phosphate + NAD+ <-> H+ + NADH + D-Tagatose 6-phosphate in the cytosol. Galactitol-1-phosphate dehydrogenase (EC 1.1.1.251), encoded by k141_32_14.
- ATP + D-Tagatose 6-phosphate -> ADP + H+ + D-Tagatose 1,6-biphosphate in the cytosol. Phosphofructokinase (EC 2.7.1.11, 2.7.1.144, 2.7.1.56), encoded by k141_37_27 or k141_41_77 or k141_47_149.
- (3S)-3-Hydroxyadipyl-CoA + NAD+ <-> H+ + NADH + 3-Oxoadipyl-CoA in the cytosol. 3-hydroxyadipyl-CoA dehydrogenase (NAD+) (EC 1.1.1.157, 1.1.1.35), no gene assigned.
- H+ + Hydroxypyruvate + NADH -> (R)-Glycerate + NAD+ in the cytosol. Hydroxypyruvate reductase (NADH) (EC 1.1.1.26, 1.1.1.29, 1.1.1.81), encoded by k141_16_13 or k141_32_13 or k141_40_7.
- 2-Hydroxy-3-oxopropanoate + H+ + NADH <-> (R)-Glycerate + NAD+ in the cytosol. Tartronate semialdehyde reductase (EC 1.1.1.60), encoded by k141_61_15.
- Myo-Inositol + O2 <-> D-Glucuronate + H2O + H+ in the cytosol. Myo-Inositol:oxygen oxidoreductase (EC 1.13.99.1), no gene assigned.
- D-Glucuronate <-> D-Fructuronate in the cytosol. Glucuronate isomerase (D-glucuronate) (EC 5.3.1.12), no gene assigned.
- D-Mannonate + NAD+ <-> D-Fructuronate + H+ + NADH in the cytosol. Mannonate oxidoreductase (EC 1.1.1.57), no gene assigned.
- H2O + Lactose -> D-Galactose + D-Glucose in the cytosol. B-galactosidase (EC 3.2.1.108, 3.2.1.23), encoded by k141_41_43 or k141_41_54.
- H2O + Lactose -> D-Galactose + D-Glucose in the periplasm. B-galactosidase (EC 3.2.1.108, 3.2.1.23), encoded by k141_41_43.
- H2O + 2(alpha-D-Mannosyl-6-phosphate)-D-glycerate -> (R)-Glycerate + D-Mannose 6-phosphate in the cytosol. 2-O-alpha-mannosyl-6-phosphate-D-glycerate hydrolase (EC 3.2.1.170), encoded by k141_9_34.
- H2O + D-Mannose 6-phosphate -> D-Mannose + Phosphate in the cytosol. Mannose 6-phosphate phosphatase, encoded by k141_49_78 or k141_68_16.
- ATP + D-Mannose -> ADP + H+ + D-Mannose 6-phosphate in the cytosol. Hexokinase (D-mannose:ATP) (EC 2.7.1.1, 2.7.1.7), encoded by k141_49_33.
- D-Mannose 1-phosphate <-> D-Mannose 6-phosphate in the cytosol. Phosphomannomutase (EC 5.4.2.8), encoded by k141_39_133 or k141_41_92 or k141_67_21.
- H2O + Maltoheptaose -> D-Glucose + Maltohexaose in the cytosol. Maltodextrin glucosidase (maltoheptaose) (EC 3.2.1.20), encoded by k141_2_8 or k141_51_180.
- H2O + Maltohexaose -> D-Glucose + Maltopentaose in the cytosol. Maltodextrin glucosidase (maltohexaose) (EC 3.2.1.20), encoded by k141_2_8 or k141_51_180.
- H2O + Maltopentaose -> D-Glucose + Maltotetraose in the cytosol. Maltodextrin glucosidase (maltopentaose) (EC 3.2.1.20, 3.2.1.74), encoded by k141_2_8 or k141_51_180.
- H2O + Maltotetraose -> D-Glucose + Maltotriose in the cytosol. Maltodextrin glucosidase (maltotetraose), encoded by k141_2_8 or k141_51_180.
- H2O + Maltotriose -> D-Glucose + Maltose in the cytosol. Maltodextrin glucosidase (maltotriose) (EC 3.2.1.20), encoded by k141_2_8 or k141_51_180.
- Trehalose <-> Maltose in the cytosol. Maltose trehalose isomerase (EC 5.4.99.16), encoded by k141_10_128 or k141_2_8.
- D-Mannonate -> 2-Dehydro-3-deoxy-D-gluconate + H2O in the cytosol. D-mannonate hydrolyase (EC 4.2.1.8), no gene assigned.
- 2-Dehydro-3-deoxy-D-gluconate + ATP -> 2-Dehydro-3-deoxy-D-gluconate 6-phosphate + ADP + H+ in the cytosol. 2-dehydro-3-deoxygluconokinase (EC 2.7.1.178, 2.7.1.45), encoded by k141_2_75.
- 2-Oxobutanoate + CoA -> Formate + Propanoyl-CoA in the cytosol. 2-Oxobutanoate formate lyase (EC 2.3.1.54), encoded by k141_13_34 or k141_13_35 or (k141_13_34 and k141_13_35).
- NADP+ + Propanoyl-CoA <-> H+ + NADPH + Propenoyl-CoA in the cytosol. Propanoyl-CoA:NADP+ 2-oxidoreductase (EC 1.3.1.-, 1.3.1.84), encoded by k141_24_65.
- Phosphate + Propanoyl-CoA -> CoA + Propanoyl phosphate in the cytosol. Phosphate acetyltransferase (EC 2.3.1.222, 2.3.1.8), encoded by k141_24_47.
- ADP + Propanoyl phosphate <-> ATP + Propionate (n-C3:0) in the cytosol. Propionate kinase (EC 2.7.2.15), encoded by k141_76_3.
- Propanoyl-CoA + Succinate -> Propionate (n-C3:0) + Succinyl-CoA in the cytosol. Propanoyl-CoA: succinate CoA-transferase (EC 2.8.3.1), no gene assigned.
- 2-Phosphoglycolate + H2O -> Glycolate + Phosphate in the cytosol. Phosphoglycolate phosphatase (EC 3.1.3.18), encoded by k141_10_100 or k141_68_16 or k141_70_102.
- Glycolate + Ubiquinone-8 -> Glyoxylate + Ubiquinol-8 in the cytosol. Glycolate oxidase, encoded by k141_49_107.
- Glycolate + Menaquinone 8 -> Glyoxylate + Menaquinol 8 in the cytosol. Glycolate oxidase, encoded by k141_49_107.
- 2-Demethylmenaquinone 8 + Glycolate -> 2-Demethylmenaquinol 8 + Glyoxylate in the cytosol. Glycolate oxidase, encoded by k141_49_107.
- H+ + D-Lactaldehyde + NADPH -> (R)-Propane-1,2-diol + NADP+ in the cytosol. Propane-1,2-diol:NADP+ 1-oxidoreductase (EC 1.1.1), encoded by k141_13_113 or k141_1_47.
- L-Rhamnose <-> L-Rhamnulose in the cytosol. L-rhamnose isomerase (EC 5.3.1.14), no gene assigned.
- ATP + L-Rhamnulose -> ADP + H+ + L-Rhamnulose 1-phosphate in the cytosol. Rhamnulokinase (EC 2.7.1.5), encoded by k141_47_34.
- H2O + D-Ribulose 5-phosphate -> Phosphate + D-Ribulose in the cytosol. Ribulose-5-Phosphate Phosphatase, encoded by k141_68_16.
- H2O + Sucrose -> D-Fructose + D-Glucose in the cytosol. Sucrose hydrolyzing enzyme (EC 2.4.1.10, 2.4.1.4, 2.4.1.9, 3.2.1.10, 3.2.1.20, 3.2.1.26, 3.2.1.48), encoded by k141_13_80 or k141_2_8 or k141_51_136.
- H2O + Alpha,alpha'-Trehalose 6-phosphate -> D-Glucose 6-phosphate + D-Glucose in the cytosol. Trehalose-6-phosphate hydrolase (EC 3.2.1.122, 3.2.1.93), encoded by k141_10_128 or k141_2_8.
- H2O + UDP-N-acetyl-D-glucosamine -> N-Acetyl-D-glucosamine 1-phosphate + 2 H+ + UMP in the periplasm. UDP-N-acetyl-D-glucosamine pyrophosphohydrolase (periplasm) (EC 3.6.1.45), encoded by k141_24_2.
- N-Acetyl-D-glucosamine 1-phosphate + H2O -> N-Acetyl-D-glucosamine + Phosphate in the periplasm. N-acetyl-D-glucosamine 1-phosphatase (periplasm) (EC 3.1.3.10), no gene assigned.
- UDPglucose <-> UDPgalactose in the cytosol. UDPglucose 4-epimerase (EC 5.1.3.2), encoded by k141_1_78 or k141_39_116 or k141_40_16.
- H2O + Uridine -> D-Ribose + Uracil in the cytosol. Uridine hydrolase (EC 3.2.2.3), encoded by k141_49_55.
- ATP + D-Xylulose -> ADP + H+ + D-Xylulose 5-phosphate in the cytosol. Xylulokinase (EC 2.7.1.17), encoded by k141_16_110.
- 5-Dehydro-D-gluconate + H+ + NADPH -> D-Gluconate + NADP+ in the cytosol. 5-dehydro-D-gluconate reductase (EC 1.1.1.69), encoded by k141_1_36.
- D-Gluconate + NAD+ <-> 5-Dehydro-D-gluconate + H+ + NADH in the cytosol. 5-keto-D-gluconate 5-reductase, encoded by k141_1_36.
- ATP + D-Gluconate -> 6-Phospho-D-gluconate + ADP + H+ in the cytosol. Gluconokinase (EC 2.7.1.12), encoded by k141_16_110.

Subsystem: Alternate Carbon Metabolism